Pathway: Quorum sensing - Elizabethkingia anophelis JM-87
KEGG pathway een02024
Organism: Elizabethkingia anophelis JM-87 (Prokaryotes > Bacteria > Bacteroidota > Elizabethkingia)
Genes are placed on KEGG's reference pathway by orthology. The organism may not use every step.
Class: Cellular Processes > Cellular community - prokaryotes

Quorum sensing (QS) is a regulatory system that allows bacteria to share information about cell density and adjust gene expression accordingly. All QS bacteria produce and release chemical signal molecules called autoinducers (AIs) that increase in concentration as a function of cell density. The most commonly studied AIs belong to one of the following three categories: acylated homoserine lactones, also referred to as AI-1, used by Gram-negative bacteria; peptide signals, used by Gram-positive bacteria; and AI-2, used by both Gram-negative and Gram-positive bacteria. QS can be divided into at least 4 steps: production of AIs by the bacterial cell; release of AIs, either actively or passively, into the surrounding environment; recognition of AIs by specific receptors; and leading to changes in gene regulation once they exceed a threshold concentration. The processes controlled by QS include virulence, competence, conjugation, antibiotic production, motility, sporulation, and biofilm formation.

[Genes]
- BBD30_16290: anthranilate synthase component I [K01657; EC 4.1.3.27]
- BBD30_16300: aminodeoxychorismate/anthranilate synthase component II [K01658; EC 4.1.3.27]
- BBD30_10830: AMP-dependent synthetase [K01897; EC 6.2.1.3]
- BBD30_14605: AMP-dependent synthetase [K01897; EC 6.2.1.3]
- BBD30_09180: GTP cyclohydrolase II [K01497; EC 3.5.4.25]
- BBD30_11530: riboflavin biosynthesis protein RibD [K11752; EC 3.5.4.26, 1.1.1.193]
- BBD30_00490: RND transporter [K18139]
- BBD30_02360: RND transporter [K18139]
- BBD30_02840: RND transporter [K18139]
- BBD30_04720: RND transporter [K18139]
- BBD30_15185: RND transporter [K18139]
- BBD30_16605: RND transporter [K18139]
- BBD30_18475: RND transporter [K18139]
- BBD30_04070: preprotein translocase YidC [K03217]
- BBD30_16080: protein translocase subunit SecDF [K12257]
- BBD30_04850: preprotein translocase subunit SecE [K03073]
- BBD30_01875: preprotein translocase subunit SecG [K03075]
- BBD30_08475: preprotein translocase subunit SecY [K03076]
- BBD30_05145: preprotein translocase subunit YajC [K03210]
- secA (BBD30_06360): preprotein translocase subunit SecA [K03070; EC 7.4.2.8]
- BBD30_04590: signal recognition particle-docking protein FtsY [K03110]
- BBD30_01725: hypothetical protein [K03071]
- BBD30_11550: signal recognition particle protein [K03106; EC 3.6.5.4]
- BBD30_14290: phospholipase C, phosphocholine-specific [K01114; EC 3.1.4.3]
- BBD30_10490: hypothetical protein [K20483; EC 3.13.2.4]
- BBD30_10495: hypothetical protein [K20484; EC 3.13.2.4]

[Compounds on the reference map, across all species]
Oxygen; Orthophosphate; Sulfate; Succinate semialdehyde; 4-Aminobutanoate; L-Noradrenaline; L-Adrenaline; L-Fucose; N-Butyryl-L-homoserine lactone; N-(3-Oxooctanoyl)homoserine lactone; N-Heptanoylhomoserine lactone; N-(3-Hydroxy-7-cis-tetradecenoyl)homoserine lactone; 2-Heptyl-3-hydroxy-quinolone; AI-2; 3',5'-Cyclic diGMP; CAI-1; N-Acyl-L-homoserine lactone; cis-11-Methyl-2-dodecenoic acid; 2-Heptyl-4(1H)-quinolone; N-(4-Coumaroyl)-L-homoserine lactone; (4S)-4-Hydroxy-5-phosphooxypentane-2,3-dione; N-(3-Hydroxybutanoyl)-L-homoserine lactone; N-Hexanoyl-L-homoserine lactone; N-(3-Oxohexanoyl)-L-homoserine lactone; N-Octanoyl-L-homoserine lactone; N-3-Hydroxyoctanoyl-L-homoserine lactone; N-3-Oxo-dodecanoyl-L-homoserine lactone; cis-2-Dodecenoic acid; AIP-1; CSP; CSP; Blp; SHP2; SHP3; cCF10; iCF10; cAD1; iAD1; ComX pheromone; PhrA pentapeptide; PhrC pentapeptide; PhrE pentapeptide; PhrF pentapeptide; PhrG pentapeptide; PhrH pentapeptide; PhrK pentapeptide; NprX peptide; PapR peptide; AIP-2; AIP-3; AIP-4; AgrD peptide; AgrD1 peptide; GBAP; R-THMF

[Related pathways]
- Flagellar assembly
